One subsystem of AGORA2 Campylobacter jejuni subsp jejuni P110B, a genome-scale metabolic model of Campylobacter jejuni subsp jejuni P110B, version 2.01: 10 reactions and 13 genes.

reaction | equation | compartment | EC | gene rule | PMID
Alanine Racemase | L-alanine ⇌ D-alanine | cytosol | 5.1.1.1 | 885273.3.491.peg | -
D-alanine--D-alanine ligase (EC 6.3.2.4) | 2 D-alanine + ATP → ADP + D-Alanyl-D-alanine + proton + hydrogenphosphate | cytosol | 6.3.2.4 | - | -
N-Acetyl-L-Aspartate Amidohydrolase | N-acetyl-L-aspartate(2-) + Water → Acetate + L-aspartate | cytosol | 3.5.1.15 | CJJP110B_RS0105405 | -
Argininosuccinate Synthase | L-aspartate + ATP + L-citrulline → AMP + N(omega)-(L-Arginino)succinate + proton + Diphosphate | cytosol | 6.3.4.5 | 885273.3.1170_23.peg | -
Argininosuccinate Lyase | N(omega)-(L-Arginino)succinate ⇌ L-arginine + Fumarate | cytosol | 4.3.2.1 | 885273.3.197_25.peg or 885273.3.517_26.peg or 885273.3.771_25.peg | -
L Aspartate ammonia ligase ADP forming | L-aspartate + ATP + Ammonium ⇌ ADP + L-asparagine + proton + hydrogenphosphate | cytosol | - | WP_002858689.1 | -
L-Asparagine:hydroxylamine gamma-aspartyltransferase | L-asparagine + proton + Hydroxylamine ⇌ L-Aspartylhydroxamate + Ammonium | cytosol | - | WP_002858460.1 | -
L-Asparagine Amidohydrolase / Cyanoamino Acid Metabolism / Nitrogen Metabolism Ec:3.5.1.1 Ec:3.5.1.38 | L-asparagine + Water → L-aspartate + Ammonium | cytosol | 3.5.1.38 | 885273.3.203_15.peg | -
L-aspartase | L-aspartate → Fumarate + Ammonium | cytosol | 4.3.1.1 | WP_002851742.1 or CJJP110B_RS0105565 | -
Aspartate Transaminase | 2-Oxoglutarate + L-aspartate ⇌ L-glutamate + Oxaloacetate | cytosol | 2.6.1.1 | 885273.3.1640.peg or 885273.3.358.peg | -

Subsystem: Alanine and aspartate metabolism